A KEGG organism pathway
Organism: Paenarthrobacter sp. YJN-D (Prokaryotes > Bacteria > Actinomycetota > Paenarthrobacter)
Genes are placed on KEGG's reference pathway by orthology. The organism may not use every step.
Only part of this genome's gene assignments is listed here.

Reaction sequence 1
1. D-Glucose 1-phosphate => dTDP-glucose. dTTP + D-Glucose 1-phosphate <=> Diphosphate + dTDP-glucose (R02328, EC 2.7.7.24). Catalysed by glucose-1-phosphate thymidylyltransferase: rfbA (HMI60_03275).
2. dTDP-glucose => dTDP-4-oxo-6-deoxy-D-glucose. dTDP-glucose <=> dTDP-4-oxo-6-deoxy-D-glucose + H2O (R06513, EC 4.2.1.46). Catalysed by dTDP-glucose 4,6-dehydratase: rfbB (HMI60_03270).
3. dTDP-4-oxo-6-deoxy-D-glucose <=> dTDP-4-dehydro-beta-L-rhamnose (R06514, EC 5.1.3.13). Catalysed by dTDP-4-dehydrorhamnose 3,5-epimerase/reductase: HMI60_03265.
4. dTDP-4-dehydro-beta-L-rhamnose => dTDP-L-rhamnose. dTDP-L-rhamnose + NADP+ <=> dTDP-4-dehydro-beta-L-rhamnose + NADPH + H+ (R02777, EC 1.1.1.133). Catalysed by dTDP-4-dehydrorhamnose 3,5-epimerase/reductase: HMI60_03265.

Reaction sequence 2 (genes listed for only part of it)
1. Sedoheptulose 7-phosphate <=> D-glycero-beta-D-manno-Heptose 7-phosphate (R05645, EC 5.3.1.28). Catalysed by D-sedoheptulose 7-phosphate isomerase: HMI60_00700, HMI60_09410.
2. D-glycero-beta-D-manno-Heptose 7-phosphate => D-glycero-beta-D-manno-Heptose 1,7-bisphosphate. ATP + D-glycero-beta-D-manno-Heptose 7-phosphate <=> ADP + D-glycero-beta-D-manno-Heptose 1,7-bisphosphate (R05646, EC 2.7.1.167). Catalysed by D-beta-D-heptose 7-phosphate kinase / D-beta-D-heptose 1-phosphate adenosyltransferase: HMI60_00705, rfaE2 (HMI60_00720).
3. D-glycero-beta-D-manno-Heptose 1,7-bisphosphate => D-glycero-beta-D-manno-Heptose 1-phosphate. D-glycero-beta-D-manno-Heptose 1,7-bisphosphate + H2O <=> D-glycero-beta-D-manno-Heptose 1-phosphate + Orthophosphate (R05647, EC 3.1.3.82). Catalysed by D-glycero-D-manno-heptose 1,7-bisphosphate phosphatase: HMI60_00680.
4. D-glycero-beta-D-manno-Heptose 1-phosphate => ADP-D-glycero-beta-D-manno-heptose. ATP + D-glycero-beta-D-manno-Heptose 1-phosphate <=> Diphosphate + ADP-D-glycero-beta-D-manno-heptose (R05644, EC 2.7.7.70). Catalysed by D-beta-D-heptose 7-phosphate kinase / D-beta-D-heptose 1-phosphate adenosyltransferase: HMI60_00705, rfaE2.
5. ADP-D-glycero-beta-D-manno-heptose => ADP-L-glycero-beta-D-manno-heptose. Reaction R05176.

Reaction sequence 3 (genes listed for only part of it)
1. Sedoheptulose 7-phosphate <=> D-glycero-alpha-D-manno-Heptose 7-phosphate (R09769, EC 5.3.1.28). Catalysed by D-sedoheptulose 7-phosphate isomerase: HMI60_00700, HMI60_09410.
2. D-glycero-alpha-D-manno-Heptose 7-phosphate => D-glycero-alpha-D-manno-Heptose 1,7-bisphosphate. Reaction R09770.
3. D-glycero-alpha-D-manno-Heptose 1,7-bisphosphate => D-glycero-alpha-D-manno-Heptose 1-phosphate. D-glycero-alpha-D-manno-Heptose 1,7-bisphosphate + H2O <=> D-glycero-alpha-D-manno-Heptose 1-phosphate + Orthophosphate (R09771, EC 3.1.3.83). Catalysed by D-glycero-D-manno-heptose 1,7-bisphosphate phosphatase: HMI60_00680.
4. D-glycero-alpha-D-manno-Heptose 1-phosphate => GDP-D-glycero-alpha-D-manno-heptose. Reaction R09772.

Further reactions
UDP-glucose => UDP-glucuronate. UDP-glucose + H2O + 2 NAD+ <=> UDP-glucuronate + 2 NADH + 2 H+ (R00286, EC 1.1.1.22). Catalysed by UDPglucose 6-dehydrogenase: HMI60_09785.
UDP-N-acetyl-2-amino-2-deoxy-D-glucuronate => UDP-2-acetamido-2-deoxy-alpha-D-ribo-hex-3-uluronate. UDP-N-acetyl-2-amino-2-deoxy-D-glucuronate + NAD+ <=> UDP-2-acetamido-2-deoxy-alpha-D-ribo-hex-3-uluronate + NADH + H+ (R10140, EC 1.1.1.335). Catalysed by UDP-N-acetyl-2-amino-2-deoxyglucuronate dehydrogenase: HMI60_06550, HMI60_13110.
UDP-2-acetamido-3-amino-2,3-dideoxy-alpha-D-glucuronate => UDP-2,3-diacetamido-2,3-dideoxy-alpha-D-glucuronate. Acetyl-CoA + UDP-2-acetamido-3-amino-2,3-dideoxy-alpha-D-glucuronate <=> CoA + UDP-2,3-diacetamido-2,3-dideoxy-alpha-D-glucuronate (R10100, EC 2.3.1.201). Catalysed by UDP-2-acetamido-3-amino-2,3-dideoxy-glucuronate N-acetyltransferase: HMI60_12915.
UDP-N-acetyl-alpha-D-glucosamine <=> UDP-N-acetyl-D-mannosamine (R00420, EC 5.1.3.14). Catalysed by UDP-N-acetylglucosamine 2-epimerase (non-hydrolysing): wecB (HMI60_15270).
D-Mannose 1-phosphate <=> GDP-mannose. GTP + D-Mannose 1-phosphate <=> Diphosphate + GDP-mannose (R00885, EC 2.7.7.13). Catalysed by mannose-1-phosphate guanylyltransferase: HMI60_10080.
D-Glucose 1-phosphate <=> UDP-glucose. UTP + D-Glucose 1-phosphate <=> Diphosphate + UDP-glucose (R00289, EC 2.7.7.9). Catalysed by UTP--glucose-1-phosphate uridylyltransferase: galU (HMI60_13825).
N-Acetyl-alpha-D-glucosamine 1-phosphate => UDP-N-acetyl-alpha-D-glucosamine. UTP + N-Acetyl-alpha-D-glucosamine 1-phosphate <=> Diphosphate + UDP-N-acetyl-alpha-D-glucosamine (R00416, EC 2.7.7.23). Catalysed by bifunctional UDP-N-acetylglucosamine pyrophosphorylase / glucosamine-1-phosphate N-acetyltransferase: glmU (HMI60_10555).

This pathway is O-Antigen nucleotide sugar biosynthesis - Paenarthrobacter sp. YJN-D.
KEGG pathway payn00541
Class: Metabolism > Glycan biosynthesis and metabolism

Modules complete in this genome
dTDP-L-Rha biosynthesis, Glc-1P => dTDP-L-Rha (M00793)
